AGORA2 Bifidobacterium pullorum DSM 20433: Fatty acid synthesis
Organism: Bifidobacterium pullorum DSM 20433
13 reactions and 4 genes.

reaction | equation | compartment | EC | gene rule | PMID
Fatty-Acid- Coenzyme A Ligase (Tetradecanoate) | ATP + CoA + tetradecanoate (n-C14:0) => AMP + Diphosphate + Tetradecanoyl-CoA (n-C14:0CoA) | cytosol | 6.2.1.3 | OU11_RS03780 or OU11_RS04475 or OU11_RS04500 or OU11_RS06365 | -
C160 Fatty Acid Activation | ATP + CoA + Hexadecanoate (n-C16:0) => AMP + Palmitoyl-CoA (n-C16:0CoA) + Diphosphate | cytosol | 6.2.1.3 | OU11_RS03780 or OU11_RS04475 or OU11_RS04500 or OU11_RS06365 | -
Fatty-Acid- Coenzyme A Ligase (Hexadecenoate) | ATP + CoA + Hexadecenoate (n-C16:1) <=> AMP + Hexadecenoyl-CoA (n-C16:1CoA) + Diphosphate | cytosol | - | OU11_RS04500 or OU11_RS06365 or OU11_RS03780 or OU11_RS04475 | -
C180 Fatty Acid Activation | ATP + CoA + octadecanoate (n-C18:0) => AMP + Diphosphate + Stearoyl-CoA (n-C18:0CoA) | cytosol | 6.2.1.3 | OU11_RS04475 or OU11_RS03780 or OU11_RS06365 or OU11_RS04500 | -
C181 Fatty Acid Activation | ATP + CoA + octadecenoate (n-C18:1) => AMP + Octadecenoyl-CoA (n-C18:1CoA) + Diphosphate | cytosol | 6.2.1.3 | OU11_RS06365 or OU11_RS04500 or OU11_RS03780 or OU11_RS04475 | -
fatty-acid--CoA ligase (ANTEISO15) | ATP + CoA + Fatty acid (Anteiso-C15:0) <=> fa4coa,Anteiso-C15:0 CoA Anteisopentadecanoyl-CoA + AMP + Diphosphate | cytosol | 6.2.1.3 | OU11_RS03780 or OU11_RS04475 or OU11_RS06365 or OU11_RS04500 | -
fatty-acid--CoA ligase (ISO14) | ATP + CoA + Fatty acid (Iso-C14:0) <=> AMP + fa1coa,Iso-C14:0 CoA Isotetradecanoyl-CoA + Diphosphate | cytosol | 6.2.1.3 | OU11_RS04475 or OU11_RS03780 or OU11_RS04500 or OU11_RS06365 | -
fatty-acid--CoA ligase (ISO15) | ATP + CoA + Fatty acid (Iso-C15:0) <=> AMP + fa3coa,Iso-C15:0 CoA Isopentadecanoyl-CoA + Diphosphate | cytosol | 6.2.1.3 | OU11_RS04475 or OU11_RS03780 or OU11_RS06365 or OU11_RS04500 | -
fatty-acid--CoA ligase (ISO16) | ATP + CoA + Fatty acid (iso-C16:0) <=> AMP + fa6coa,Iso-C16:0 CoA Isohexadecanoyl-CoA + Diphosphate | cytosol | 6.2.1.3 | OU11_RS03780 or OU11_RS04475 or OU11_RS06365 or OU11_RS04500 | -
b-ketoacyl synthetase (Iso-C17:0) | 17 H+ + Isovaleryl-CoA + 6 Malonyl-CoA + 12 NADPH => 6 CO2 + 7 CoA + Fatty acid (Iso-C17:0) + 5 H2O + 12 NADP+ | cytosol | 2.3.1.41 | - | -
fatty-acid--CoA ligase (ISO17) | ATP + CoA + Fatty acid (Iso-C17:0) <=> AMP + fa11coa, Iso-C17:0 CoA Isoheptadecanoyl-CoA + Diphosphate | cytosol | 6.2.1.3 | OU11_RS03780 or OU11_RS04475 or OU11_RS06365 or OU11_RS04500 | -
b-ketoacyl synthetase (Anteiso-C17:0) | 2-methylbutanoyl-CoA(4-) + 17 H+ + 6 Malonyl-CoA + 12 NADPH => 6 CO2 + 7 CoA + Fatty acid (Anteiso-C17:0) + 5 H2O + 12 NADP+ | cytosol | 2.3.1.41 | - | -
fatty-acid--CoA ligase (ANTEISO17) | ATP + CoA + Fatty acid (Anteiso-C17:0) <=> fa12coa,Anteiso-C17:0 CoA Anteisoheptadecanoyl-CoA + AMP + Diphosphate | cytosol | 6.2.1.3 | OU11_RS04475 or OU11_RS03780 or OU11_RS04500 or OU11_RS06365 | -

Genes: OU11_RS03780, OU11_RS04475, OU11_RS04500, OU11_RS06365